One subsystem of 239935.0 (lanl/friendlyNets), a genome-scale metabolic model of Akkermansia muciniphila: 13 reactions and 11 genes.
The model file names no subsystems; reactions are grouped by the subsystem or pathway that their identifiers have in BiGG, VMH, KEGG or MetaCyc, so a group may be only a fragment of its pathway.

- 2,3-Dihydroxy-3-methylvalerate + NADP <=> (R)-3-Hydroxy-3-methyl-2-oxopentanoate + NADPH + H+ in the cytosol. (R)-2,3-Dihydroxy-3-methylpentanoate:NADP+ oxidoreductase (isomerizing) (EC 1.1.1.86), encoded by ilvC.
- L-Valine + Pyruvate <=> L-Alanine + 3-Methyl-2-oxobutanoate in the cytosol. L-Valine:pyruvate aminotransferase (EC 2.6.1.66), encoded by WP_102742682.1.
- H2O + Acetyl-CoA + 3-Methyl-2-oxobutanoate => 2-Isopropylmalate + CoA + H+ in the cytosol. acetyl-CoA:3-methyl-2-oxobutanoate C-acetyltransferase (thioester-hydrolysing, carboxymethyl-forming) (EC 2.3.3.13, 4.1.3.12), encoded by WP_215841028.1 or GOZ73_RS00360.
- 2-Isopropylmalate <=> H2O + 2-Isopropylmaleate in the cytosol. 2-Isopropylmalate hydro-lyase (EC 4.2.1.33), encoded by GOZ73_RS05175 or (GOZ73_RS05175 and WP_022197148.1) or WP_022197148.1.
- 3-Isopropylmalate <=> 2-Isopropylmaleate + H2O in the cytosol. 3-Isopropylmalate hydro-lyase (EC 4.2.1.33), encoded by GOZ73_RS05175 or (GOZ73_RS05175 and WP_022197148.1) or WP_022197148.1.
- NAD + 3-Isopropylmalate <=> 2-isopropyl-3-oxosuccinate + NADH + H+ in the cytosol. 3-Isopropylmalate:NAD+ oxidoreductase (EC 1.1.1.85), encoded by WP_012419834.1.
- H+ + 2-isopropyl-3-oxosuccinate => CO2 + 4MOP in the cytosol. 2-Oxo-4-methyl-3-carboxypentanoate decarboxylation, no gene assigned.
- 2,3-Dihydroxy-3-methylvalerate => H2O + 3MOP in the cytosol. (R)-2,3-Dihydroxy-3-methylpentanoate hydro-lyase (EC 4.2.1.9), encoded by WP_268751185.1.
- NADH + CO2 + 2-Oxobutyrate <=> D-erythro-3-Methylmalate + NAD in the cytosol. (2R,3S)-3-methylmalate:NAD+ oxidoreductase (EC 1.1.1.85), encoded by WP_012419834.1.
- NADP + 2,3-Dihydroxy-isovalerate <=> 2-Oxo-3-hydroxyisovalerate + NADPH + H+ in the cytosol. (R)-2,3-Dihydroxy-3-methylbutanoate:NADP+ oxidoreductase (isomerizing) (EC 1.1.1.86), encoded by ilvC.
- H2O + Pyruvate + Acetyl-CoA => D-Citramalate + CoA + H+ in the cytosol. rxn05109 (EC 2.3.1.182), encoded by WP_031931471.1.
- Pyruvate + H+ + 2-Oxobutyrate => 2-Aceto-2-hydroxybutanoate + CO2 in the cytosol. pyruvate:2-oxobutanoate acetaldehydetransferase (decarboxylating) (EC 2.2.1.6), encoded by WP_031930536.1 or WP_012420684.1.
- 2-Aceto-2-hydroxybutanoate => (R)-3-Hydroxy-3-methyl-2-oxopentanoate in the cytosol. (S)-2-Aceto-2-hydroxybutanoate:NADP+ oxidoreductase (isomerizing) (EC 1.1.1.86, 5.4.99.3), no gene assigned.

Subsystem: Valine, leucine and isoleucine biosynthesis